Folate metabolism in Streptococcus anginosus CCUG 39159
Subsystem of AGORA2 Streptococcus anginosus CCUG 39159, a genome-scale metabolic model of Streptococcus anginosus CCUG 39159, version 2.01. It holds 19 reactions and 23 genes.

- 5-formyltetrahydrofolate(2-) + L-glutamate <-> H+ + N-Formyl-L-glutamate + 5,6,7,8-Tetrahydrofolate in the cytosol. 5-Formyltetrahydrofolate:L-glutamate N-formiminotransferase, encoded by WP_003036443.1 or HMPREF1043_RS06280.
- 7,8-Dihydrofolate + H+ + NADPH <-> NADP+ + 5,6,7,8-Tetrahydrofolate in the cytosol. Dihydrofolate Reductase (EC 1.5.1.3), encoded by 1095729.3.653_12.peg. Rhea 15012; KEGG R00939; MetaNetX MNXR97401.
- ATP + L-glutamate + 5,6,7,8-Tetrahydrofolate -> ADP + H+ + phosphate + Tetrahydrofolyl-[Glu](2) in the cytosol. TetrahydrofolateL-glutamate gamma-ligase (ADP-forming) (EC 6.3.2.17), encoded by 1095729.3.2059_11_19.peg or 1095729.3.835_11_19.peg. MetaNetX MNXR82872.
- ATP + Formate + 5,6,7,8-Tetrahydrofolate -> 10-Formyltetrahydrofolate + ADP + phosphate in the cytosol. Formate-Tetrahydrofolate Ligase (EC 6.3.2.17), encoded by WP_003033546.1 or HMPREF1043_RS00700. MetaNetX MNXR2319.
- 10-Formyltetrahydrofolate + ATP + 4 L-glutamate -> 10-formyltetrahydrofolate-[Glu](5) + ADP + 3 H2O + H+ + phosphate in the cytosol. Folylpolyglutamate Synthetase (10Fthf) (EC 6.3.2.17), encoded by (HMPREF1043_RS04215 or HMPREF1043_RS10255) and (HMPREF1043_RS04215 or WP_003038358.1 or WP_003035306.1 or HMPREF1043_RS10255). MetaNetX MNXR81305.
- H2O + 5,10-Methenyltetrahydrofolate <-> 10-Formyltetrahydrofolate + H+ in the cytosol. Methenyltetrahydrofolate Cyclohydrolase (EC 3.5.4.9), encoded by (WP_003033546.1 or HMPREF1043_RS00700) or (HMPREF1043_RS05290 and HMPREF1043_RS05290). Rhea 23703; KEGG R01655; MetaNetX MNXR101748.
- 5-Formiminotetrahydrofolate + L-glutamate <-> N-Formimidoyl-L-glutamate + H+ + 5,6,7,8-Tetrahydrofolate in the cytosol. Glutamate formiminotransferase (EC 2.1.2.5) @ Glutamate formyltransferase, encoded by HMPREF1043_RS06280 or WP_003036443.1. MetaNetX MNXR32839.
- Glycine + NAD+ + 5,6,7,8-Tetrahydrofolate -> CO2 + 5,10-Methylenetetrahydrofolate + NADH + Ammonium in the cytosol. Glycine Cleavage System (EC 2.1.2.10), encoded by WP_003036906.1 or HMPREF1043_RS07810. MetaNetX MNXR83036.
- 5-Methyltetrahydrofolate + NADP+ <-> 2 H+ + 5,10-Methylenetetrahydrofolate + NADPH in the cytosol. methylenetetrahydrofolate reductase NADPH2 (EC 1.5.1.20), encoded by HMPREF1043_RS09065. MetaNetX MNXR3645.
- 5,10-Methylenetetrahydrofolate + NADP+ <-> 5,10-Methenyltetrahydrofolate + NADPH in the cytosol. Methylenetetrahydrofolate Dehydrogenase (NADP) (EC 1.5.1.5), encoded by HMPREF1043_RS05290 and HMPREF1043_RS05290. Rhea 22815; KEGG R01220; MetaNetX MNXR101749.
- 5-formyltetrahydrofolate(2-) + H+ <-> H2O + 5,10-Methenyltetrahydrofolate in the cytosol. aminomethyltransferase, encoded by HMPREF1043_RS07810 or WP_003036906.1. MetaNetX MNXR2272.
- N2-Formyl-N1-(5-phospho-D-ribosyl)glycinamide + 2 H+ + 5,6,7,8-Tetrahydrofolate <-> N1-(5-Phospho-D-ribosyl)glycinamide + H2O + 5,10-Methenyltetrahydrofolate in the cytosol. rxn03005, encoded by WP_003036906.1 or HMPREF1043_RS07810.
- 7,8-dihydroneopterin 3-triphosphate(4-) + 3 H2O -> Dihydroneopterin + 2 H+ + 3 phosphate in the cytosol. alkaline phosphatase (Dihydroneopterin) (EC 3.1.3.1), encoded by WP_025271696.1. MetaNetX MNXR603.
- meso-2,6-Diaminoheptanedioate + H2O + NADP+ <-> H+ + L-2-Amino-6-oxopimelate + NADPH + Ammonium in the cytosol. Meso-diaminopimelate D-dehydrogenase (EC 1.4.1.16), encoded by 1095729.3.2164.peg. MetaNetX MNXR93769.
- 2-Amino-4-hydroxy-6-hydroxymethyl-7,8-dihydropteridine + 4-Aminobenzoate -> Dihydropteroate + H2O in the cytosol. dihydropteroate synthase (EC 2.5.1.15), encoded by WP_003036219.1. MetaNetX MNXR1587.
- ATP + Dihydropteroate + L-glutamate -> ADP + 7,8-Dihydrofolate + H+ + phosphate in the cytosol. dihydrofolate synthase (EC 6.3.2.12), encoded by 1095729.3.2059_11_19.peg or 1095729.3.835_11_19.peg. MetaNetX MNXR32670.
- 7,8-Dihydrofolate + NADP+ <-> Folate + NADPH in the cytosol. dihydrofolate reductase (EC 1.5.1.3), encoded by HMPREF1043_RS03325 or WP_003035097.1. MetaNetX MNXR2269.
- 7,8-dihydroneopterin 3-triphosphate(4-) + H2O -> Dihydroneopterin monophosphate + H+ + Diphosphate in the cytosol. Dihydroneopterin triphosphate pyrophosphatase (EC 3.6.1.-), encoded by 1095729.3.22_4.peg. MetaNetX MNXR1717.
- 5-formyltetrahydrofolate(2-) + ATP -> ADP + 5,10-Methenyltetrahydrofolate + phosphate in the cytosol. 5-Formethyltetrahydrofolate Cyclo-Ligase (EC 6.3.3.2), encoded by WP_003033441.1 or HMPREF1043_RS00430. Rhea 10491; KEGG R02301; MetaNetX MNXR99668.

Genes: WP_003036443.1, HMPREF1043_RS06280, WP_025271696.1, 1095729.3.2164.peg, HMPREF1043_RS03325, WP_003035097.1, 1095729.3.653_12.peg, 1095729.3.2059_11_19.peg, 1095729.3.835_11_19.peg, WP_003036219.1, 1095729.3.22_4.peg, HMPREF1043_RS07810, WP_003036906.1, HMPREF1043_RS04215, HMPREF1043_RS10255, WP_003038358.1, WP_003035306.1, WP_003033441.1, HMPREF1043_RS00430, WP_003033546.1, HMPREF1043_RS00700, HMPREF1043_RS09065, HMPREF1043_RS05290